A KEGG organism pathway
Organism: Spiroplasma mirum GNAT3597 (Prokaryotes > Bacteria > Mycoplasmatota > Spiroplasma)
The steps and any description are KEGG's general ones. This genome's genes are matched to them by orthology.

Reactions:
Adenylyl-[sulfur-carrier protein] => Thiocarboxy-[sulfur-carrier protein]. [Enzyme]-S-sulfanylcysteine + Adenylyl-[sulfur-carrier protein] + Reduced acceptor <=> AMP + Thiocarboxy-[sulfur-carrier protein] + [Enzyme]-cysteine + Acceptor (R07461, EC 2.8.1.4). Catalysed by tRNA uracil 4-sulfurtransferase: thiI (SATRI_v1c10060).
Thiamin monophosphate => Thiamine. Thiamin monophosphate + H2O <=> Thiamine + Orthophosphate (R02135, EC 3.1.3.100). Catalysed by ribosome biogenesis GTPase / thiamine phosphate phosphatase: engC (SATRI_v1c10270).
Thiamine => Thiamin diphosphate. ATP + Thiamine <=> AMP + Thiamin diphosphate (R00619, EC 2.7.6.2). Catalysed by thiamine pyrophosphokinase: thiN (SATRI_v1c10250).
Thiamin diphosphate => Thiamin monophosphate. Thiamin diphosphate + H2O <=> Thiamin monophosphate + Orthophosphate (R00615, EC 3.6.1.-). Catalysed by ribosome biogenesis GTPase / thiamine phosphate phosphatase: engC.
Thiamin diphosphate => Thiamin triphosphate. Thiamin diphosphate + ADP <=> Thiamin triphosphate + AMP (R11319, EC 2.7.4.3). Catalysed by adenylate kinase: adk (SATRI_v1c03370).
Thiamine => 4-Amino-5-hydroxymethyl-2-methylpyrimidine + 5-(2-Hydroxyethyl)-4-methylthiazole. Thiamine + H2O <=> 4-Amino-5-hydroxymethyl-2-methylpyrimidine + 5-(2-Hydroxyethyl)-4-methylthiazole + H+ (R02133, EC 3.5.99.2). Catalysed by thiaminase (transcriptional activator TenA): SATRI_v1c01060.
4-Amino-5-aminomethyl-2-methylpyrimidine => 4-Amino-5-hydroxymethyl-2-methylpyrimidine. 4-Amino-5-aminomethyl-2-methylpyrimidine + H2O <=> 4-Amino-5-hydroxymethyl-2-methylpyrimidine + Ammonia (R09993, EC 3.5.99.2). Catalysed by thiaminase (transcriptional activator TenA): SATRI_v1c01060.
D-Glyceraldehyde 3-phosphate + Pyruvate => 1-Deoxy-D-xylulose 5-phosphate. Pyruvate + D-Glyceraldehyde 3-phosphate <=> 1-Deoxy-D-xylulose 5-phosphate + CO2 (R05636, EC 2.2.1.7). Catalysed by 1-deoxy-D-xylulose-5-phosphate synthase: dxs (SATRI_v1c05820).

This pathway is Thiamine metabolism - Spiroplasma mirum GNAT3597.
KEGG pathway satr00730
Class: Metabolism > Metabolism of cofactors and vitamins
